One subsystem of SRR22360818_bin.14 (ParkinsonLab/Chicken_microbiome), a genome-scale metabolic model of an organism or community that the file does not name: 94 reactions and 11 genes.
The model file names no subsystems; reactions are grouped by the subsystem or pathway that their identifiers have in BiGG, VMH, KEGG or MetaCyc, so a group may be only a fragment of its pathway.

1. ATP phosphohydrolase (polar-amino-acid-importing), EC 3.6.3.21
   H2O [cytosol] + ATP [cytosol] + L-Glutamate [extracellular space] => H+ [cytosol] + ADP [cytosol] + L-Glutamate [cytosol] + Phosphate [cytosol]
   Genes: k141_10133_328_1080
   MetaNetX MNXR100299

2. GLUt2
   L-Glutamate [extracellular space] + H+ [extracellular space] <=> H+ [cytosol] + L-Glutamate [cytosol]

3. D-Glucose-ABC transport, EC 7.5.2.-
   H2O [cytosol] + ATP [cytosol] + D-Glucose [extracellular space] => H+ [cytosol] + ADP [cytosol] + Phosphate [cytosol] + D-Glucose [cytosol]
   Genes: k141_38464_1577_237
   MetaNetX MNXR100236

4. ATP phosphohydrolase (polar-amino-acid-importing), EC 3.6.3.21
   H2O [cytosol] + ATP [cytosol] + L-Aspartate [extracellular space] => H+ [cytosol] + ADP [cytosol] + Phosphate [cytosol] + L-Aspartate [cytosol]
   Genes: k141_10133_328_1080
   MetaNetX MNXR96103

5. Aspartate-H+ symport
   L-Aspartate [extracellular space] + H+ [extracellular space] <=> H+ [cytosol] + L-Aspartate [cytosol]

6. ATP phosphohydrolase (polar-amino-acid-importing), EC 3.6.3.21, 7.4.2.1
   H2O [cytosol] + ATP [cytosol] + L-Glutamine [extracellular space] => H+ [cytosol] + ADP [cytosol] + Phosphate [cytosol] + L-Glutamine [cytosol]
   Genes: k141_10133_328_1080
   MetaNetX MNXR100258

7. L-glutamine reversible transport via proton symport
   L-Glutamine [extracellular space] + H+ [extracellular space] <=> H+ [cytosol] + L-Glutamine [cytosol]

8. D-galactose transport via ABC system
   H2O [cytosol] + ATP [cytosol] + Galactose [extracellular space] => H+ [cytosol] + ADP [cytosol] + Phosphate [cytosol] + Galactose [cytosol]
   Genes: k141_38464_1577_237
   MetaNetX MNXR100023

9. D-galactose transport in via proton symport
   Galactose [extracellular space] + H+ [extracellular space] <=> H+ [cytosol] + Galactose [cytosol]
   MetaNetX MNXR100026

10. ATP phosphohydrolase (polar-amino-acid-importing), EC 3.6.3.21
   H2O [cytosol] + ATP [cytosol] + L-Histidine [extracellular space] => H+ [cytosol] + ADP [cytosol] + Phosphate [cytosol] + L-Histidine [cytosol]
   Genes: k141_10133_322_1074
   MetaNetX MNXR100644

11. nonpolar-amino-acid-transporting ATPase, EC 3.6.3.22
   H2O [cytosol] + ATP [cytosol] + L-Proline [extracellular space] => H+ [cytosol] + ADP [cytosol] + Phosphate [cytosol] + L-Proline [cytosol]
   Genes: k141_10133_322_1074
   MetaNetX MNXR103210

12. D-xylose transport via ABC system
   H2O [cytosol] + ATP [cytosol] + Xylose [extracellular space] => H+ [cytosol] + ADP [cytosol] + Phosphate [cytosol] + Xylose [cytosol]
   Genes: k141_38464_1577_237

13. D-xylose transport in via proton symport
   Xylose [extracellular space] + H+ [extracellular space] <=> H+ [cytosol] + Xylose [cytosol]

14. nonpolar-amino-acid-transporting ATPase, EC 3.6.3.22
   H2O [cytosol] + ATP [cytosol] + L-Valine [extracellular space] => H+ [cytosol] + ADP [cytosol] + Phosphate [cytosol] + L-Valine [cytosol]
   Genes: k141_10133_322_1074
   MetaNetX MNXR105187

15. L-valine transport in via proton symport
   L-Valine [extracellular space] + H+ [extracellular space] <=> H+ [cytosol] + L-Valine [cytosol]
   Genes: k141_52336_1_1086

16. ATP phosphohydrolase (polar-amino-acid-importing), EC 3.6.3.21
   H2O [cytosol] + ATP [cytosol] + L-Threonine [extracellular space] => H+ [cytosol] + ADP [cytosol] + Phosphate [cytosol] + L-Threonine [cytosol]
   Genes: k141_10133_322_1074

17. L-arabinose transport via ABC system
   H2O [cytosol] + ATP [cytosol] + L-Arabinose [extracellular space] => H+ [cytosol] + ADP [cytosol] + Phosphate [cytosol] + L-Arabinose [cytosol]
   Genes: k141_38464_1577_231

18. Uracil permease, EC 2.A.40.-.-
   H+ [extracellular space] + Uracil [extracellular space] <=> H+ [cytosol] + Uracil [cytosol]
   Genes: k141_45752_1552_323
   MetaNetX MNXR105148

19. transport of uracil [extraorganism-cytosol](secondary symport)
   H+ [extracellular space] + Uracil [periplasm] <=> H+ [cytosol] + Uracil [cytosol]
   Genes: k141_45752_1552_323

20. Transport of cytidine, extracellular
   H+ [extracellular space] + Cytidine [extracellular space] <=> H+ [cytosol] + Cytidine [cytosol]
   Genes: k141_38464_1577_237
   MetaNetX MNXR97044

21. cytidine transport in via sodium symport
   Cytidine [extracellular space] + Na+ [extracellular space] <=> Cytidine [cytosol] + Na+ [cytosol]
   Genes: k141_38464_1577_237

22. Guanosine ion-coupled transport
   H+ [extracellular space] + Guanosine [extracellular space] <=> H+ [cytosol] + Guanosine [cytosol]
   Genes: k141_38464_1577_231

23. transport of guanosine [extraorganism-cytosol](secondary symport)
   H+ [extracellular space] + Guanosine [periplasm] <=> H+ [cytosol] + Guanosine [cytosol]
   Genes: k141_38464_1577_231

24. Biotin ABC transporter
   H2O [cytosol] + ATP [cytosol] + BIOT [extracellular space] => H+ [cytosol] + ADP [cytosol] + Phosphate [cytosol] + BIOT [cytosol]
   Genes: k141_27991_1994_1206

25. ATP phosphohydrolase (polar-amino-acid-importing), EC 3.6.3.21
   H2O [cytosol] + ATP [cytosol] + L-Cysteine [extracellular space] => H+ [cytosol] + ADP [cytosol] + Phosphate [cytosol] + L-Cysteine [cytosol]
   Genes: k141_10133_322_1074
   MetaNetX MNXR97025

26. Branched chain amino acid:H+ symporter (Isoleucine)
   H+ [extracellular space] + L-Isoleucine [extracellular space] <=> H+ [cytosol] + L-Isoleucine [cytosol]
   Genes: k141_52336_1_1086

27. INSt2r
   H+ [extracellular space] + Inosine [extracellular space] <=> H+ [cytosol] + Inosine [cytosol]
   Genes: k141_38464_1577_231
   MetaNetX MNXR100850

28. transport of inosine [extraorganism-cytosol](secondary symport)
   H+ [extracellular space] + Inosine [periplasm] <=> H+ [cytosol] + Inosine [cytosol]
   Genes: k141_38464_1577_231

29. ADNt2r
   H+ [extracellular space] + Adenosine [extracellular space] <=> H+ [cytosol] + Adenosine [cytosol]
   Genes: k141_38464_1577_231
   MetaNetX MNXR95461

30. transport of adenosine [extraorganism-cytosol](secondary symport)
   H+ [extracellular space] + Adenosine [periplasm] <=> H+ [cytosol] + Adenosine [cytosol]
   Genes: k141_38464_1577_231

31. D-fructose transport via PEP:Pyr PTS
   Phosphoenolpyruvate [cytosol] + D-Fructose [extracellular space] => Pyruvate [cytosol] + D-fructose-1-phosphate [cytosol]
   Genes: k141_38464_1577_237 or k141_56971_1999_563

32. Myo-inositol transporter 1
   H+ [extracellular space] + L-Inositol [extracellular space] <=> H+ [cytosol] + L-Inositol [cytosol]
   Genes: k141_38464_1577_237

33. Na+/myo-inositol symporter (periplasm)
   Na+ [extracellular space] + L-Inositol [extracellular space] <=> L-Inositol [cytosol] + Na+ [cytosol]
   Genes: k141_38464_1577_237

34. mannitol transport via PEP:Pyr PTS
   Phosphoenolpyruvate [cytosol] + D-Mannitol [extracellular space] => Pyruvate [cytosol] + D-mannitol-1-phosphate [cytosol]
   Genes: k141_56971_1999_563

35. L-fucose transport via proton symport
   H+ [extracellular space] + L-Fucose [extracellular space] <=> H+ [cytosol] + L-Fucose [cytosol]
   Genes: k141_38464_1577_237

36. L-alanine transport via ABC system (periplasm), EC 3.6.3.22
   H2O [cytosol] + ATP [cytosol] + L-Alanine [extracellular space] => H+ [cytosol] + ADP [cytosol] + Phosphate [cytosol] + L-Alanine [cytosol]
   Genes: k141_10133_322_1074 or k141_8771_1267_56

37. L-asparagine transport via ABC system (periplasm), EC 3.6.3.21
   H2O [cytosol] + ATP [cytosol] + L-Asparagine [extracellular space] => H+ [cytosol] + ADP [cytosol] + Phosphate [cytosol] + L-Asparagine [cytosol]
   Genes: k141_10133_328_1080

38. deoxyguanosine transport in via proton symport (periplasm)
   H+ [extracellular space] + Deoxyguanosine [extracellular space] <=> H+ [cytosol] + Deoxyguanosine [cytosol]
   Genes: k141_38464_1577_231

39. Fructose transport via PEP:Pyr PTS (f6p generating) (periplasm)
   Phosphoenolpyruvate [cytosol] + D-Fructose [extracellular space] => Pyruvate [cytosol] + D-fructose-6-phosphate [cytosol]
   Genes: k141_38464_1577_237 or k141_56971_1999_563

40. glycine transport in via sodium symport (periplasm)
   Na+ [extracellular space] + Glycine [extracellular space] <=> Na+ [cytosol] + Glycine [cytosol]
   Genes: k141_4303_15_1202

41. D-fructose transport in via proton symport
   H+ [extracellular space] + D-Fructose [extracellular space] <=> H+ [cytosol] + D-Fructose [cytosol]
   Genes: k141_38464_1577_237

42. L-arabinose transport via ABC system
   H2O [cytosol] + ATP [cytosol] + D-Arabinose [extracellular space] => H+ [cytosol] + ADP [cytosol] + Phosphate [cytosol] + D-Arabinose [cytosol]
   Genes: k141_38464_1577_231

43. ATP phosphohydrolase (polar-amino-acid-importing), EC 3.6.3.21
   H2O [cytosol] + ATP [cytosol] + L-Serine [extracellular space] => H+ [cytosol] + ADP [cytosol] + Phosphate [cytosol] + L-Serine [cytosol]
   Genes: k141_10133_322_1074

44. NADH-Ubiquinone Oxidoreductase (Na+ translocating)
   H+ [cytosol] + NADH [cytosol] + 2 Na+ [cytosol] + Ubiquinone-8 [cytosol] => NAD [cytosol] + 2 Na+ [extracellular space] + Ubiquinol-8 [cytosol]
   Genes: k141_66457_1882_536

45. 5-Methylthio-D-ribose transport in/out via proton symport
   H+ [extracellular space] + 5-Methylthio-D-ribose [extracellular space] <=> H+ [cytosol] + 5-Methylthio-D-ribose [cytosol]

46. propionate transp or t in via proton symp or t, EC 2.A.20.-.-
   H+ [extracellular space] + Propionate [extracellular space] <=> H+ [cytosol] + Propionate [cytosol]

47. (S)-Propane-1,2-diol transport via diffusion (extracellular to periplasm)
   1,2-Propanediol [cytosol] <=> 1,2-Propanediol [extracellular space]

48. acetaldehyde transport via diffusion (extracellular to periplasm)
   Acetaldehyde [cytosol] <=> Acetaldehyde [extracellular space]

49. Cyanide transport via diffusion (extracellular to periplasm)
   HCN [cytosol] <=> HCN [extracellular space]

50. Dimethyl sulfide transport via diffusion (extracellular to periplasm)
   Methyl sulfide [cytosol] <=> Methyl sulfide [extracellular space]

51. formaldehyde transport via diffusion (extracellular to periplasm)
   Formaldehyde [cytosol] <=> Formaldehyde [extracellular space]

52. Glyceraldehyde transport via diffusion (extracellular to periplasm)
   D-Glyceraldehyde [cytosol] <=> D-Glyceraldehyde [extracellular space]

53. hydrogen transport via diffusion (extracellular to periplasm)
   H2 [cytosol] <=> H2 [extracellular space]

54. molybdate transport via diffusion (extracellular to periplasm)
   Molybdate [cytosol] <=> Molybdate [extracellular space]

55. nitrious oxide transport via diffusion (extracellular to periplasm)
   Nitrous oxide [cytosol] <=> Nitrous oxide [extracellular space]

56. nitric oxide transport via diffusion (extracellular to periplasm)
   NO [cytosol] <=> NO [extracellular space]

57. propanal transport via diffusion (extracellular to periplasm)
   Propanal [cytosol] <=> Propanal [extracellular space]

58. Trimethylamine N-oxide transport via diffusion (extracellular to periplasm)
   (CH3)3NO [cytosol] <=> (CH3)3NO [extracellular space]

59. Methanethiol Transport
   MTTL [extracellular space] <=> MTTL [cytosol]

60. Methane Transport
   Methane [extracellular space] <=> Methane [cytosol]
   MetaNetX MNXR96664

61. Nitrogen exchange, diffusion
   N2 [extracellular space] <=> N2 [cytosol]

62. Ex16
   hn [extracellular space] <=> hn [cytosol]

63. TrnRxn_cpd03662
   n-Butanol [cytosol] <=> n-Butanol [extracellular space]

64. Acetone diffusion
   Acetone [cytosol] <=> Acetone [extracellular space]

65. rxn90023_c0
   1,3-Propanediol [cytosol] <=> 1,3-Propanediol [extracellular space]

66. Transport of citrate, extracellular, EC 2.A.1.6.-
   3 H+ [extracellular space] + Citrate [extracellular space] <=> 3 H+ [cytosol] + Citrate [cytosol]

67. Riboflavin permease
   Riboflavin [extracellular space] <=> Riboflavin [cytosol]

68. Branched chain amino acid:H+ symporter (Leucine)
   H+ [extracellular space] + L-Leucine [extracellular space] <=> H+ [cytosol] + L-Leucine [cytosol]

69. Pantothenate reversible transport via proton symport
   H+ [extracellular space] + PAN [extracellular space] <=> H+ [cytosol] + PAN [cytosol]

70. N-Acetyl-D-glucosamine transport via PEP:Pyr PTS
   Phosphoenolpyruvate [cytosol] + N-Acetyl-D-glucosamine [extracellular space] => Pyruvate [cytosol] + N-Acetyl-D-glucosamine 6-phosphate [cytosol]

71. calcium transport in/out via proton antiporter, EC 2.A.19.-.-
   2 H+ [extracellular space] + Ca2+ [cytosol] <=> 2 H+ [cytosol] + Ca2+ [extracellular space]

72. Transport of dicarboxylates, extracellular, EC 2.A.56.-.-
   2 H+ [extracellular space] + Fumarate [extracellular space] <=> 2 H+ [cytosol] + Fumarate [cytosol]

73. manganese transport in via proton antiport, EC 2.A.55.-.-
   2 H+ [cytosol] + Mn2+ [extracellular space] <=> 2 H+ [extracellular space] + Mn2+ [cytosol]

74. sulfate transport in via proton symport, EC 2.A.53.-.-
   2 H+ [extracellular space] + Sulfate [extracellular space] <=> 2 H+ [cytosol] + Sulfate [cytosol]

75. Transport of succinate, extracellular, EC 2.A.56.-.-
   2 H+ [extracellular space] + Succinate [extracellular space] <=> 2 H+ [cytosol] + Succinate [cytosol]

76. copper transport out via proton antiport
   H+ [extracellular space] + Cu2+ [cytosol] <=> H+ [cytosol] + Cu2+ [extracellular space]

77. fatty-acid-CoA ligase (octadecanoate transport via vectoral Co-A coupling), EC 6.2.1.3
   ATP [cytosol] + CoA [cytosol] + H+ [extracellular space] + ocdca [extracellular space] => AMP [cytosol] + 2 H+ [cytosol] + PPi [cytosol] + strcoa [cytosol]

78. magnesium (Mg+2) transport in/out via proton antiport (periplasm)
   2 H+ [cytosol] + Mg [extracellular space] <=> 2 H+ [extracellular space] + Mg [cytosol]

79. Thiamine transporter
   H+ [extracellular space] + Thiamin [extracellular space] <=> H+ [cytosol] + Thiamin [cytosol]

80. L-methionine reversible transport via proton symport
   H+ [extracellular space] + L-Methionine [extracellular space] <=> H+ [cytosol] + L-Methionine [cytosol]

81. Glycoaldehydye reversible transport
   Glycolaldehyde [extracellular space] <=> Glycolaldehyde [cytosol]

82. Cellobiose transport via proton symport
   H+ [extracellular space] + CELB [extracellular space] <=> CELB [cytosol] + H+ [cytosol]

83. ATP phosphohydrolase (disaccharide-importing), EC 3.6.3.18
   H2O [cytosol] + ATP [cytosol] + LACT [extracellular space] => H+ [cytosol] + ADP [cytosol] + Phosphate [cytosol] + LACT [cytosol]

84. Maltose permease MAL31, EC 2.A.56.-.-
   2 H+ [extracellular space] + L-Malate [extracellular space] <=> 2 H+ [cytosol] + L-Malate [cytosol]

85. ATP phosphohydrolase (lbeta-lactose importing), EC 3.6.3.18, 7.5.2.2
   H2O [cytosol] + ATP [cytosol] + beta-Lactose [extracellular space] => H+ [cytosol] + ADP [cytosol] + Phosphate [cytosol] + beta-Lactose [cytosol]

86. monosaccharide-transporting ATPase, EC 3.6.3.17
   H2O [cytosol] + ATP [cytosol] + D-Ribose [extracellular space] => H+ [cytosol] + ADP [cytosol] + Phosphate [cytosol] + D-Ribose [cytosol]
   Genes: k141_38464_1577_237
   MetaNetX MNXR104034

87. D-ribose transport out via ABC system, EC 3.A.1.2.-
   H2O [cytosol] + ATP [cytosol] + D-Ribose [cytosol] => H+ [cytosol] + ADP [cytosol] + Phosphate [cytosol] + D-Ribose [extracellular space]
   Genes: k141_38464_1577_237

88. Cobalt-ABC transport
   H2O [cytosol] + ATP [cytosol] + Co2+ [extracellular space] => H+ [cytosol] + ADP [cytosol] + Phosphate [cytosol] + Co2+ [cytosol]

89. Cobalt (Co+2) ABC transporter (periplasm)
   H2O [cytosol] + ATP [cytosol] + Co2+ [cytosol] => H+ [cytosol] + ADP [cytosol] + Phosphate [cytosol] + Co2+ [extracellular space]

90. cobalt (Co+2) transport out via proton antiport (periplasm)
   Co2+ [cytosol] + 2 H+ [extracellular space] <=> 2 H+ [cytosol] + Co2+ [extracellular space]

91. nickel transport via ABC system, EC 3.6.3.24, 7.2.2.i
   H2O [cytosol] + ATP [cytosol] + Ni2+ [extracellular space] => H+ [cytosol] + ADP [cytosol] + Phosphate [cytosol] + Ni2+ [cytosol]
   Genes: k141_8771_1267_56

92. Nickle (Ni+2) ABC transporter (periplasm)
   H2O [cytosol] + ATP [cytosol] + Ni2+ [cytosol] => H+ [cytosol] + ADP [cytosol] + Phosphate [cytosol] + Ni2+ [extracellular space]
   Genes: k141_8771_1267_56

93. melibiose transport in via symport
   H+ [extracellular space] + Melibiose [extracellular space] <=> H+ [cytosol] + Melibiose [cytosol]
   Genes: k141_66457_1882_536
   MetaNetX MNXR101460

94. melibiose transport in via antiport (periplasm)
   Melibiose [cytosol] + H+ [extracellular space] => H+ [cytosol] + Melibiose [extracellular space]
   Genes: k141_66457_1882_536

Genes: k141_10133_328_1080, k141_38464_1577_237, k141_10133_322_1074, k141_38464_1577_231, k141_8771_1267_56, k141_45752_1552_323, k141_27991_1994_1206, k141_52336_1_1086, k141_56971_1999_563, k141_66457_1882_536, k141_4303_15_1202

Subsystem: Transport